One subsystem of 1224745.3 (emmamglass/PATHGENN), a genome-scale metabolic model of Clostridioides difficile BJ08: 4 reactions and 4 genes.
The model file names no subsystems; reactions are grouped by the subsystem or pathway that their identifiers have in BiGG, VMH, KEGG or MetaCyc, so a group may be only a fragment of its pathway.
The model names genes by KEGG entries, such as tli:Tlie_1391. These are probably homologs, not this organism's own genes.

1. L-Lysine 2,3-aminomutase, EC 5.4.3.2
   L-Lysine <-> L-beta-Lysine  (cytosol)
   Genes: tli:Tlie_1391

2. 2,5-Diaminohexanoate:NAD+ oxidoreductase (deaminating), EC 1.4.1.12
   2,5-Diaminohexanoate + H2O + NAD <-> 2-Amino-5-oxohexanoate + NADH + NH3 + H+  (cytosol)
   Genes: cdf:CD630_04420

3. 2,5-Diaminohexanoate:NADP+ oxidoreductase (deaminating), EC 1.4.1.12
   H2O + NADP + 2,5-Diaminohexanoate <-> NADPH + NH3 + H+ + 2-Amino-5-oxohexanoate  (cytosol)
   Genes: cdf:CD630_04420

4. Butanoyl-CoA:acetoacetate CoA-transferase, EC 2.8.3.9
   Butyryl-CoA + Acetoacetate <-> Butyrate + Acetoacetyl-CoA  (cytosol)
   Genes: cdf:CD630_26780 or cdc:CD196_2518

Subsystem: Lysine degradation